Fatty acid synthesis in Bacteroides fluxus YIT 12057
Subsystem of AGORA 1.03 Bacteroides fluxus YIT 12057, a genome-scale metabolic model of Bacteroides fluxus YIT 12057. It holds 109 reactions and 18 genes.

1. enoyl-[acyl-carrier-protein] reductase (NADH) (n-C10:0), EC 2.3.1.-
   proton + Nicotinamide adenine dinucleotide - reduced + trans-Dec-2-enoyl-[acyl-carrier protein] => Decanoyl-ACP (n-C10:0ACP) + Nicotinamide adenine dinucleotide  (cytosol)
   Genes: g.3281.peg.150

2. 3-oxoacyl-[acyl-carrier-protein] synthase (n-C12:0), EC 2.3.1.86
   Decanoyl-ACP (n-C10:0ACP) + proton + Malonyl-[acyl-carrier protein] => 3-Oxododecanoyl-[acyl-carrier protein] + acyl carrier protein + carbon dioxide  (cytosol)
   Genes: (g.3281.peg.2806 and (g.3281.peg.1567 or g.3281.peg.2117 or g.3281.peg.364 or g.3281.peg.1711 or g.3281.peg.3620)) or g.3281.peg.3402

3. 3-oxoacyl-[acyl-carrier-protein] reductase (n-C12:0), EC 1.1.1.100, 2.3.1.-, 2.3.1.85
   3-Oxododecanoyl-[acyl-carrier protein] + proton + Nicotinamide adenine dinucleotide phosphate - reduced <=> (R)-3-Hydroxydodecanoyl-[acyl-carrier protein] + Nicotinamide adenine dinucleotide phosphate  (cytosol)
   Genes: g.3281.peg.307 or g.3281.peg.2404 or g.3281.peg.286 or g.3281.peg.2345

4. acyl-[acyl-carrier-protein] synthetase  (n-C18:0), EC 6.2.1.20
   acyl carrier protein + ATP + octadecanoate (n-C18:0) => AMP + Octadecanoyl-ACP (n-C18:0ACP) + Diphosphate  (cytosol)

5. acyl-[acyl-carrier-protein] synthetase  (n-C12:0), EC 6.2.1.
   acyl carrier protein + ATP + laurate => AMP + Dodecanoyl-ACP (n-C12:0ACP) + Diphosphate  (cytosol)

6. 3-oxoacyl-[acyl-carrier-protein] synthase (n-C14:0), EC 2.3.1.86
   Dodecanoyl-ACP (n-C12:0ACP) + proton + Malonyl-[acyl-carrier protein] => 3-Oxotetradecanoyl-[acyl-carrier protein] + acyl carrier protein + carbon dioxide  (cytosol)
   Genes: (g.3281.peg.2806 and (g.3281.peg.1711 or g.3281.peg.2117 or g.3281.peg.364 or g.3281.peg.1567 or g.3281.peg.3620)) or g.3281.peg.3402

7. 3-oxoacyl-[acyl-carrier-protein] reductase (n-C14:0), EC 1.1.1.100, 2.3.1.-, 2.3.1.85
   3-Oxotetradecanoyl-[acyl-carrier protein] + proton + Nicotinamide adenine dinucleotide phosphate - reduced <=> (R)-3-Hydroxytetradecanoyl-[acyl-carrier protein] + Nicotinamide adenine dinucleotide phosphate  (cytosol)
   Genes: g.3281.peg.286 or g.3281.peg.2404 or g.3281.peg.307 or g.3281.peg.2345

8. Fatty-acyl-ACP synthase (n-C14:0ACP), reversed
   acyl carrier protein + carbon dioxide + Water + Myristoyl-ACP (n-C14:0ACP) + 2 Nicotinamide adenine dinucleotide phosphate => Dodecanoyl-ACP (n-C12:0ACP) + 3 proton + Malonyl-[acyl-carrier protein] + 2 Nicotinamide adenine dinucleotide phosphate - reduced  (cytosol)
   Genes: unknown gene

9. 3-oxoacyl-[acyl-carrier-protein] synthase (n-C10:0), EC 2.3.1.86
   proton + Malonyl-[acyl-carrier protein] + Octanoyl-ACP (n-C8:0ACP) => 3-Oxodecanoyl-[acyl-carrier protein] + acyl carrier protein + carbon dioxide  (cytosol)
   Genes: ((g.3281.peg.1567 or g.3281.peg.1711 or g.3281.peg.364 or g.3281.peg.2117 or g.3281.peg.3620) and g.3281.peg.2806) or g.3281.peg.3402

10. 3-oxoacyl-[acyl-carrier-protein] reductase (n-C10:0), EC 1.1.1.100, 2.3.1.-, 2.3.1.85
   3-Oxodecanoyl-[acyl-carrier protein] + proton + Nicotinamide adenine dinucleotide phosphate - reduced <=> (R)-3-Hydroxydecanoyl-[acyl-carrier protein] + Nicotinamide adenine dinucleotide phosphate  (cytosol)
   Genes: g.3281.peg.2345 or g.3281.peg.307 or g.3281.peg.2404 or g.3281.peg.286

11. 10-methyl-undecanoyl-ACPmalonyl-[acyl-carrier-protein] C-acyltransferase (decarboxylating)
   10-methyl-undecanoyl-ACP + proton + Malonyl-[acyl-carrier protein] => 12-methyl-3-oxo-tridecanoyl-ACP + acyl carrier protein + carbon dioxide  (cytosol)
   Genes: g.3281.peg.2806 and (g.3281.peg.3620 or g.3281.peg.364 or g.3281.peg.2117 or g.3281.peg.1711 or g.3281.peg.1567)

12. 12-methyl-3-oxo-tridecanoyl-ACPNADP+ oxidoreductase
   12-methyl-3-oxo-tridecanoyl-ACP + proton + Nicotinamide adenine dinucleotide phosphate - reduced <=> 12-methyl-3-hydroxy-tridecanoyl-ACP + Nicotinamide adenine dinucleotide phosphate  (cytosol)
   Genes: g.3281.peg.286 or g.3281.peg.2404 or g.3281.peg.307 or g.3281.peg.2345

13. 10-methyl-dodecanoyl-ACPmalonyl-[acyl-carrier-protein] C-acyltransferase (decarboxylating)
   10-methyl-dodecanoyl-ACP + proton + Malonyl-[acyl-carrier protein] => 12-methyl-3-oxo-tetra-decanoyl-ACP + acyl carrier protein + carbon dioxide  (cytosol)
   Genes: g.3281.peg.2806 and (g.3281.peg.364 or g.3281.peg.2117 or g.3281.peg.1711 or g.3281.peg.1567 or g.3281.peg.3620)

14. 12-methyl-3-oxo-tetra-decanoyl-ACPNADP+ oxidoreductase
   12-methyl-3-oxo-tetra-decanoyl-ACP + proton + Nicotinamide adenine dinucleotide phosphate - reduced <=> 12-methyl-3-hydroxy-tetra-decanoyl-ACP + Nicotinamide adenine dinucleotide phosphate  (cytosol)
   Genes: g.3281.peg.2345 or g.3281.peg.286 or g.3281.peg.2404 or g.3281.peg.307

15. 12-methyl-3-hydroxy-tetra-decanoyl-ACP hydro-lyase
   12-methyl-3-hydroxy-tetra-decanoyl-ACP => 12-methyl-trans-tetra-dec-2-enoyl-ACP + Water  (cytosol)
   Genes: unknown gene

16. 12-methyl-trans-tetra-dec-2-enoyl-ACPNAD+ oxidoreductase (A-specific)
   12-methyl-trans-tetra-dec-2-enoyl-ACP + proton + Nicotinamide adenine dinucleotide - reduced => 12-methyl-tetra-decanoyl-ACP + Nicotinamide adenine dinucleotide  (cytosol)
   Genes: g.3281.peg.150

17. 12-methyl-tetra-decanoyl-ACPmalonyl-[acyl-carrier-protein] C-acyltransferase (decarboxylating)
   12-methyl-tetra-decanoyl-ACP + proton + Malonyl-[acyl-carrier protein] => 14-methyl-3-oxo-hexa-decanoyl-ACP + acyl carrier protein + carbon dioxide  (cytosol)
   Genes: g.3281.peg.2806 and (g.3281.peg.3620 or g.3281.peg.1567 or g.3281.peg.1711 or g.3281.peg.2117 or g.3281.peg.364)

18. 14-methyl-3-oxo-hexa-decanoyl-ACPNADP+ oxidoreductase
   14-methyl-3-oxo-hexa-decanoyl-ACP + proton + Nicotinamide adenine dinucleotide phosphate - reduced <=> 14-methyl-3-hydroxy-hexa-decanoyl-ACP + Nicotinamide adenine dinucleotide phosphate  (cytosol)
   Genes: g.3281.peg.2404 or g.3281.peg.286 or g.3281.peg.307 or g.3281.peg.2345

19. 14-methyl-3-hydroxy-hexa-decanoyl-ACP hydro-lyase
   14-methyl-3-hydroxy-hexa-decanoyl-ACP => 14-methyl-trans-hexa-dec-2-enoyl-ACP + Water  (cytosol)
   Genes: unknown gene

20. 14-methyl-trans-hexa-dec-2-enoyl-ACPNAD+ oxidoreductase (A-specific)
   14-methyl-trans-hexa-dec-2-enoyl-ACP + proton + Nicotinamide adenine dinucleotide - reduced => 14-methyl-hexa-decanoyl-ACP + Nicotinamide adenine dinucleotide  (cytosol)
   Genes: g.3281.peg.150

21. 11-methyl-dodecanoyl-ACPmalonyl-[acyl-carrier-protein] C-acyltransferase (decarboxylating)
   11-methyl-dodecanoyl-ACP + proton + Malonyl-[acyl-carrier protein] => 13-methyl-3-oxo-tetra-decanoyl-ACP + acyl carrier protein + carbon dioxide  (cytosol)
   Genes: g.3281.peg.2806 and (g.3281.peg.3620 or g.3281.peg.1567 or g.3281.peg.364 or g.3281.peg.2117 or g.3281.peg.1711)

22. 13-methyl-3-oxo-tetra-decanoyl-ACPNADP+ oxidoreductase
   13-methyl-3-oxo-tetra-decanoyl-ACP + proton + Nicotinamide adenine dinucleotide phosphate - reduced <=> 13-methyl-3-hydroxy-tetra-decanoyl-ACP + Nicotinamide adenine dinucleotide phosphate  (cytosol)
   Genes: g.3281.peg.307 or g.3281.peg.286 or g.3281.peg.2404 or g.3281.peg.2345

23. 13-methyl-3-hydroxy-tetra-decanoyl-ACP hydro-lyase
   13-methyl-3-hydroxy-tetra-decanoyl-ACP => 13-methyl-trans-tetra-dec-2-enoyl-ACP + Water  (cytosol)
   Genes: unknown gene

24. 13-methyl-trans-tetra-dec-2-enoyl-ACPNAD+ oxidoreductase (A-specific)
   13-methyl-trans-tetra-dec-2-enoyl-ACP + proton + Nicotinamide adenine dinucleotide - reduced => 13-methyl-tetra-decanoyl-ACP + Nicotinamide adenine dinucleotide  (cytosol)
   Genes: g.3281.peg.150

25. 13-methyl-tetra-decanoyl-ACPmalonyl-[acyl-carrier-protein] C-acyltransferase (decarboxylating)
   13-methyl-tetra-decanoyl-ACP + proton + Malonyl-[acyl-carrier protein] => 15-methyl-3-oxo-hexa-decanoyl-ACP + acyl carrier protein + carbon dioxide  (cytosol)
   Genes: g.3281.peg.2806 and (g.3281.peg.1567 or g.3281.peg.2117 or g.3281.peg.364 or g.3281.peg.1711 or g.3281.peg.3620)

26. 15-methyl-3-oxo-hexa-decanoyl-ACPNADP+ oxidoreductase
   15-methyl-3-oxo-hexa-decanoyl-ACP + proton + Nicotinamide adenine dinucleotide phosphate - reduced <=> 15-methyl-3-hydroxy-hexa-decanoyl-ACP + Nicotinamide adenine dinucleotide phosphate  (cytosol)
   Genes: g.3281.peg.286 or g.3281.peg.2404 or g.3281.peg.307 or g.3281.peg.2345

27. 15-methyl-3-hydroxy-hexa-decanoyl-ACP hydro-lyase
   15-methyl-3-hydroxy-hexa-decanoyl-ACP => 15-methyl-trans-hexa-dec-2-enoyl-ACP + Water  (cytosol)
   Genes: unknown gene

28. 15-methyl-trans-hexa-dec-2-enoyl-ACPNAD+ oxidoreductase (A-specific)
   15-methyl-trans-hexa-dec-2-enoyl-ACP + proton + Nicotinamide adenine dinucleotide - reduced => 15-methyl-hexa-decanoyl-ACP + Nicotinamide adenine dinucleotide  (cytosol)
   Genes: g.3281.peg.150

29. 12-methyl-tridecanoyl-ACPmalonyl-[acyl-carrier-protein] C-acyltransferase (decarboxylating)
   12-methyl-tridecanoyl-ACP + proton + Malonyl-[acyl-carrier protein] => 14-methyl-3-oxo-pentadecanoyl-ACP + acyl carrier protein + carbon dioxide  (cytosol)
   Genes: g.3281.peg.2806 and (g.3281.peg.1567 or g.3281.peg.364 or g.3281.peg.2117 or g.3281.peg.1711 or g.3281.peg.3620)

30. 14-methyl-3-oxo-pentadecanoyl-ACPNADP+ oxidoreductase
   14-methyl-3-oxo-pentadecanoyl-ACP + proton + Nicotinamide adenine dinucleotide phosphate - reduced <=> 14-methyl-3-hydroxy-pentadecanoyl-ACP + Nicotinamide adenine dinucleotide phosphate  (cytosol)
   Genes: g.3281.peg.307 or g.3281.peg.2404 or g.3281.peg.286 or g.3281.peg.2345

31. 3-oxoacyl-[acyl-carrier-protein] synthase (n-C16:0), EC 2.3.1.86
   proton + Malonyl-[acyl-carrier protein] + Myristoyl-ACP (n-C14:0ACP) => 3-Oxohexadecanoyl-[acyl-carrier protein] + acyl carrier protein + carbon dioxide  (cytosol)
   Genes: ((g.3281.peg.2117 or g.3281.peg.364 or g.3281.peg.1711 or g.3281.peg.1567 or g.3281.peg.3620) and g.3281.peg.2806) or g.3281.peg.3402

32. 3-oxoacyl-[acyl-carrier-protein] reductase (n-C16:0), EC 1.1.1.100, 2.3.1.-, 2.3.1.85
   3-Oxohexadecanoyl-[acyl-carrier protein] + proton + Nicotinamide adenine dinucleotide phosphate - reduced <=> R-3-hydroxypalmitoyl-[acyl-carrier protein] + Nicotinamide adenine dinucleotide phosphate  (cytosol)
   Genes: g.3281.peg.2345 or g.3281.peg.307 or g.3281.peg.286 or g.3281.peg.2404

33. 3-oxoacyl-[acyl-carrier-protein] synthase (n-C18:0), EC 2.3.1.41
   proton + Malonyl-[acyl-carrier protein] + Palmitoyl-ACP (n-C16:0ACP) => 3-Oxooctadecanoyl-[acyl-carrier protein] + acyl carrier protein + carbon dioxide  (cytosol)
   Genes: g.3281.peg.2806 and (g.3281.peg.1567 or g.3281.peg.1711 or g.3281.peg.364 or g.3281.peg.2117 or g.3281.peg.3620)

34. 3-oxoacyl-[acyl-carrier-protein] reductase (n-C18:0), EC 1.1.1.100
   3-Oxooctadecanoyl-[acyl-carrier protein] + proton + Nicotinamide adenine dinucleotide phosphate - reduced <=> (R)-3-Hydroxyoctadecanoyl-[acyl-carrier protein] + Nicotinamide adenine dinucleotide phosphate  (cytosol)
   Genes: g.3281.peg.307 or g.3281.peg.2404 or g.3281.peg.286 or g.3281.peg.2345

35. 2-methylpropionyl-ACPmalonyl-[acyl-carrier-protein] C-acyltransferase (decarboxylating)
   2-methylpropionyl-ACP,isobutyryl-ACP + proton + Malonyl-[acyl-carrier protein] => 4-methyl-3-oxo-pentanoyl-ACP + acyl carrier protein + carbon dioxide  (cytosol)
   Genes: g.3281.peg.2806 and (g.3281.peg.3620 or g.3281.peg.1567 or g.3281.peg.1711 or g.3281.peg.2117 or g.3281.peg.364)

36. 4-methyl-3-oxo-pentanoyl-ACPNADP+ oxidoreductase
   4-methyl-3-oxo-pentanoyl-ACP + proton + Nicotinamide adenine dinucleotide phosphate - reduced <=> 4-methyl-3-hydroxy-pentanoyl-ACP + Nicotinamide adenine dinucleotide phosphate  (cytosol)
   Genes: g.3281.peg.2345 or g.3281.peg.2404 or g.3281.peg.286 or g.3281.peg.307

37. 3-methylbutanoyl-ACPmalonyl-[acyl-carrier-protein] C-acyltransferase (decarboxylating)
   3-methylbutanoyl-ACP,isovaleryl-ACP + proton + Malonyl-[acyl-carrier protein] => 5-methyl-3-oxo-hexanoyl-ACP + acyl carrier protein + carbon dioxide  (cytosol)
   Genes: g.3281.peg.2806 and (g.3281.peg.2117 or g.3281.peg.364 or g.3281.peg.1711 or g.3281.peg.1567 or g.3281.peg.3620)

38. 5-methyl-3-oxo-hexanoyl-ACPNADP+ oxidoreductase
   5-methyl-3-oxo-hexanoyl-ACP + proton + Nicotinamide adenine dinucleotide phosphate - reduced <=> 5-methyl-3-hydroxy-hexanoyl-ACP + Nicotinamide adenine dinucleotide phosphate  (cytosol)
   Genes: g.3281.peg.2345 or g.3281.peg.307 or g.3281.peg.2404 or g.3281.peg.286

39. 5-methyl-3-hydroxy-hexanoyl-ACP hydro-lyase
   5-methyl-3-hydroxy-hexanoyl-ACP => 5-methyl-trans-hex-2-enoyl-ACP + Water  (cytosol)
   Genes: unknown gene

40. 5-methyl-trans-hex-2-enoyl-ACPNAD+ oxidoreductase (A-specific)
   5-methyl-trans-hex-2-enoyl-ACP + proton + Nicotinamide adenine dinucleotide - reduced => 5-methyl-hexanoyl-ACP + Nicotinamide adenine dinucleotide  (cytosol)
   Genes: g.3281.peg.150

41. 5-methyl-hexanoyl-ACPmalonyl-[acyl-carrier-protein] C-acyltransferase (decarboxylating)
   5-methyl-hexanoyl-ACP + proton + Malonyl-[acyl-carrier protein] => 7-methyl-3-oxo-octanoyl-ACP + acyl carrier protein + carbon dioxide  (cytosol)
   Genes: g.3281.peg.2806 and (g.3281.peg.3620 or g.3281.peg.1567 or g.3281.peg.2117 or g.3281.peg.364 or g.3281.peg.1711)

42. 7-methyl-3-oxo-octanoyl-ACPNADP+ oxidoreductase
   7-methyl-3-oxo-octanoyl-ACP + proton + Nicotinamide adenine dinucleotide phosphate - reduced <=> 7-methyl-3-hydroxy-octanoyl-ACP + Nicotinamide adenine dinucleotide phosphate  (cytosol)
   Genes: g.3281.peg.286 or g.3281.peg.2404 or g.3281.peg.307 or g.3281.peg.2345

43. 7-methyl-3-hydroxy-octanoyl-ACP hydro-lyase
   7-methyl-3-hydroxy-octanoyl-ACP => 7-methyl-trans-oct-2-enoyl-ACP + Water  (cytosol)
   Genes: unknown gene

44. 7-methyl-trans-oct-2-enoyl-ACPNAD+ oxidoreductase (A-specific)
   7-methyl-trans-oct-2-enoyl-ACP + proton + Nicotinamide adenine dinucleotide - reduced => 7-methyl-octanoyl-ACP + Nicotinamide adenine dinucleotide  (cytosol)
   Genes: g.3281.peg.150

45. 7-methyl-octanoyl-ACPmalonyl-[acyl-carrier-protein] C-acyltransferase (decarboxylating)
   7-methyl-octanoyl-ACP + proton + Malonyl-[acyl-carrier protein] => 9-methyl-3-oxo-decanoyl-ACP + acyl carrier protein + carbon dioxide  (cytosol)
   Genes: g.3281.peg.2806 and (g.3281.peg.2117 or g.3281.peg.364 or g.3281.peg.1711 or g.3281.peg.1567 or g.3281.peg.3620)

46. 9-methyl-3-oxo-decanoyl-ACPNADP+ oxidoreductase
   9-methyl-3-oxo-decanoyl-ACP + proton + Nicotinamide adenine dinucleotide phosphate - reduced <=> 9-methyl-3-hydroxy-decanoyl-ACP + Nicotinamide adenine dinucleotide phosphate  (cytosol)
   Genes: g.3281.peg.307 or g.3281.peg.286 or g.3281.peg.2404 or g.3281.peg.2345

47. 9-methyl-3-hydroxy-decanoyl-ACP hydro-lyase
   9-methyl-3-hydroxy-decanoyl-ACP => 9-methyl-trans-dec-2-enoyl-ACP + Water  (cytosol)
   Genes: unknown gene

48. 9-methyl-trans-dec-2-enoyl-ACPNAD+ oxidoreductase (A-specific)
   9-methyl-trans-dec-2-enoyl-ACP + proton + Nicotinamide adenine dinucleotide - reduced => 9-methyl-decanoyl-ACP + Nicotinamide adenine dinucleotide  (cytosol)
   Genes: g.3281.peg.150

49. 9-methyl-decanoyl-ACPmalonyl-[acyl-carrier-protein] C-acyltransferase (decarboxylating)
   9-methyl-decanoyl-ACP + proton + Malonyl-[acyl-carrier protein] => 11-methyl-3-oxo-dodecanoyl-ACP + acyl carrier protein + carbon dioxide  (cytosol)
   Genes: g.3281.peg.2806 and (g.3281.peg.3620 or g.3281.peg.1711 or g.3281.peg.2117 or g.3281.peg.364 or g.3281.peg.1567)

50. 11-methyl-3-oxo-dodecanoyl-ACPNADP+ oxidoreductase
   11-methyl-3-oxo-dodecanoyl-ACP + proton + Nicotinamide adenine dinucleotide phosphate - reduced <=> 11-methyl-3-hydroxy-dodecanoyl-ACP + Nicotinamide adenine dinucleotide phosphate  (cytosol)
   Genes: g.3281.peg.307 or g.3281.peg.2404 or g.3281.peg.286 or g.3281.peg.2345

51. 11-methyl-3-hydroxy-dodecanoyl-ACP hydro-lyase
   11-methyl-3-hydroxy-dodecanoyl-ACP => 11-methyl-trans-dodec-2-enoyl-ACP + Water  (cytosol)
   Genes: unknown gene

52. 11-methyl-trans-dodec-2-enoyl-ACPNAD+ oxidoreductase (A-specific)
   11-methyl-trans-dodec-2-enoyl-ACP + proton + Nicotinamide adenine dinucleotide - reduced => 11-methyl-dodecanoyl-ACP + Nicotinamide adenine dinucleotide  (cytosol)
   Genes: g.3281.peg.150

53. 4-methyl-3-oxo-hexanoyl-ACPmalonyl-[acyl-carrier-protein] C-acyltransferase (decarboxylating)
   2-methylbutanoyl-ACP,2-methylbutyryl-ACP + proton + Malonyl-[acyl-carrier protein] => 4-methyl-3-oxo-hexanoyl-ACP + acyl carrier protein + carbon dioxide  (cytosol)
   Genes: (g.3281.peg.3620 or g.3281.peg.1567 or g.3281.peg.2117 or g.3281.peg.364 or g.3281.peg.1711) and g.3281.peg.2806

54. 4-methyl-3-oxo-hexanoyl-ACPNADP+ oxidoreductase
   4-methyl-3-oxo-hexanoyl-ACP + proton + Nicotinamide adenine dinucleotide phosphate - reduced <=> 4-methyl-3-hydroxy-hexanoyl-ACP + Nicotinamide adenine dinucleotide phosphate  (cytosol)
   Genes: g.3281.peg.2345 or g.3281.peg.2404 or g.3281.peg.286 or g.3281.peg.307

55. 4-methyl-3-hydroxy-hexanoyl-ACP hydro-lyase
   4-methyl-3-hydroxy-hexanoyl-ACP => 4-methyl-trans-hex-2-enoyl-ACP + Water  (cytosol)
   Genes: unknown gene

56. 4-methyl-trans-hex-2-enoyl-ACPNAD+ oxidoreductase (A-specific)
   4-methyl-trans-hex-2-enoyl-ACP + proton + Nicotinamide adenine dinucleotide - reduced => 4-methyl-hexanoyl-ACP + Nicotinamide adenine dinucleotide  (cytosol)
   Genes: g.3281.peg.150

57. 4-methyl-hexanoyl-ACPmalonyl-[acyl-carrier-protein] C-acyltransferase (decarboxylating)
   4-methyl-hexanoyl-ACP + proton + Malonyl-[acyl-carrier protein] => 6-methyl-3-oxo-octanoyl-ACP + acyl carrier protein + carbon dioxide  (cytosol)
   Genes: g.3281.peg.2806 and (g.3281.peg.364 or g.3281.peg.2117 or g.3281.peg.1711 or g.3281.peg.1567 or g.3281.peg.3620)

58. 6-methyl-3-oxo-octanoyl-ACPNADP+ oxidoreductase
   6-methyl-3-oxo-octanoyl-ACP + proton + Nicotinamide adenine dinucleotide phosphate - reduced <=> 6-methyl-3-hydroxy-octanoyl-ACP + Nicotinamide adenine dinucleotide phosphate  (cytosol)
   Genes: g.3281.peg.307 or g.3281.peg.286 or g.3281.peg.2404 or g.3281.peg.2345

59. 6-methyl-3-hydroxy-octanoyl-ACP hydro-lyase
   6-methyl-3-hydroxy-octanoyl-ACP => 6-methyl-trans-oct-2-enoyl-ACP + Water  (cytosol)
   Genes: unknown gene

60. 6-methyl-trans-oct-2-enoyl-ACPNAD+ oxidoreductase (A-specific)
   6-methyl-trans-oct-2-enoyl-ACP + proton + Nicotinamide adenine dinucleotide - reduced => 6-methyl-octanoyl-ACP + Nicotinamide adenine dinucleotide  (cytosol)
   Genes: g.3281.peg.150

61. 6-methyl-octanoyl-ACPmalonyl-[acyl-carrier-protein] C-acyltransferase (decarboxylating)
   6-methyl-octanoyl-ACP + proton + Malonyl-[acyl-carrier protein] => 8-methyl-3-oxo-decanoyl-ACP + acyl carrier protein + carbon dioxide  (cytosol)
   Genes: g.3281.peg.2806 and (g.3281.peg.3620 or g.3281.peg.1567 or g.3281.peg.1711 or g.3281.peg.364 or g.3281.peg.2117)

62. 8-methyl-3-oxo-decanoyl-ACPNADP+ oxidoreductase
   8-methyl-3-oxo-decanoyl-ACP + proton + Nicotinamide adenine dinucleotide phosphate - reduced <=> 8-methyl-3-hydroxy-decanoyl-ACP + Nicotinamide adenine dinucleotide phosphate  (cytosol)
   Genes: g.3281.peg.307 or g.3281.peg.286 or g.3281.peg.2404 or g.3281.peg.2345

63. 8-methyl-3-hydroxy-decanoyl-ACP hydro-lyase
   8-methyl-3-hydroxy-decanoyl-ACP => 8-methyl-trans-dec-2-enoyl-ACP + Water  (cytosol)
   Genes: unknown gene

64. 8-methyl-trans-dec-2-enoyl-ACPNAD+ oxidoreductase (A-specific)
   8-methyl-trans-dec-2-enoyl-ACP + proton + Nicotinamide adenine dinucleotide - reduced => 8-methyl-decanoyl-ACP + Nicotinamide adenine dinucleotide  (cytosol)
   Genes: g.3281.peg.150

65. 8-methyl-decanoyl-ACPmalonyl-[acyl-carrier-protein] C-acyltransferase (decarboxylating)
   8-methyl-decanoyl-ACP + proton + Malonyl-[acyl-carrier protein] => 10-methyl-3-oxo-dodecanoyl-ACP + acyl carrier protein + carbon dioxide  (cytosol)
   Genes: (g.3281.peg.3620 or g.3281.peg.364 or g.3281.peg.2117 or g.3281.peg.1711 or g.3281.peg.1567) and g.3281.peg.2806

66. 10-methyl-3-oxo-dodecanoyl-ACPNADP+ oxidoreductase
   10-methyl-3-oxo-dodecanoyl-ACP + proton + Nicotinamide adenine dinucleotide phosphate - reduced <=> 10-methyl-3-hydroxy-dodecanoyl-ACP + Nicotinamide adenine dinucleotide phosphate  (cytosol)
   Genes: g.3281.peg.2345 or g.3281.peg.307 or g.3281.peg.2404 or g.3281.peg.286

67. 10-methyl-3-hydroxy-dodecanoyl-ACP hydro-lyase
   10-methyl-3-hydroxy-dodecanoyl-ACP => 10-methyl-trans-dodec-2-enoyl-ACP + Water  (cytosol)
   Genes: unknown gene

68. 10-methyl-trans-dodec-2-enoyl-ACPNAD+ oxidoreductase (A-specific)
   10-methyl-trans-dodec-2-enoyl-ACP + proton + Nicotinamide adenine dinucleotide - reduced => 10-methyl-dodecanoyl-ACP + Nicotinamide adenine dinucleotide  (cytosol)
   Genes: g.3281.peg.150

69. 4-methyl-pentanoyl-ACPmalonyl-[acyl-carrier-protein] C-acyltransferase (decarboxylating)
   4-methyl-pentanoyl-ACP + proton + Malonyl-[acyl-carrier protein] => 6-methyl-3-oxo-heptanoyl-ACP + acyl carrier protein + carbon dioxide  (cytosol)
   Genes: (g.3281.peg.3620 or g.3281.peg.2117 or g.3281.peg.364 or g.3281.peg.1711 or g.3281.peg.1567) and g.3281.peg.2806

70. 6-methyl-3-oxo-heptanoyl-ACPNADP+ oxidoreductase
   6-methyl-3-oxo-heptanoyl-ACP + proton + Nicotinamide adenine dinucleotide phosphate - reduced <=> 6-methyl-3-hydroxy-heptanoyl-ACP + Nicotinamide adenine dinucleotide phosphate  (cytosol)
   Genes: g.3281.peg.2345 or g.3281.peg.307 or g.3281.peg.2404 or g.3281.peg.286

71. 3-oxoacyl-[acyl-carrier-protein] synthase (n-C6:0), EC 2.3.1.86
   Butyryl-ACP (n-C4:0ACP) + proton + Malonyl-[acyl-carrier protein] => 3-Oxohexanoyl-[acyl-carrier protein] + acyl carrier protein + carbon dioxide  (cytosol)
   Genes: ((g.3281.peg.3620 or g.3281.peg.1567 or g.3281.peg.1711 or g.3281.peg.2117 or g.3281.peg.364) and g.3281.peg.2806) or g.3281.peg.3402

72. 3-oxoacyl-[acyl-carrier-protein] reductase (n-C6:0), EC 1.1.1.100, 2.3.1.-, 2.3.1.85
   3-Oxohexanoyl-[acyl-carrier protein] + proton + Nicotinamide adenine dinucleotide phosphate - reduced <=> (R)-3-Hydroxyhexanoyl-[acyl-carrier protein] + Nicotinamide adenine dinucleotide phosphate  (cytosol)
   Genes: g.3281.peg.307 or g.3281.peg.2404 or g.3281.peg.286 or g.3281.peg.2345

73. 6-methyl-heptanoyl-ACPmalonyl-[acyl-carrier-protein] C-acyltransferase (decarboxylating)
   6-methyl-heptanoyl-ACP + proton + Malonyl-[acyl-carrier protein] => 8-methyl-3-oxo-nonanoyl-ACP + acyl carrier protein + carbon dioxide  (cytosol)
   Genes: (g.3281.peg.1711 or g.3281.peg.364 or g.3281.peg.2117 or g.3281.peg.1567 or g.3281.peg.3620) and g.3281.peg.2806

74. 8-methyl-3-oxo-nonanoyl-ACPNADP+ oxidoreductase
   8-methyl-3-oxo-nonanoyl-ACP + proton + Nicotinamide adenine dinucleotide phosphate - reduced <=> 8-methyl-3-hydroxy-nonanoyl-ACP + Nicotinamide adenine dinucleotide phosphate  (cytosol)
   Genes: g.3281.peg.2404 or g.3281.peg.286 or g.3281.peg.307 or g.3281.peg.2345

75. 3-oxoacyl-[acyl-carrier-protein] synthase (n-C8:0), EC 2.3.1.86
   proton + Hexanoyl-ACP (n-C6:0ACP) + Malonyl-[acyl-carrier protein] => 3-Oxooctanoyl-[acyl-carrier protein] + acyl carrier protein + carbon dioxide  (cytosol)
   Genes: ((g.3281.peg.3620 or g.3281.peg.1567 or g.3281.peg.1711 or g.3281.peg.2117 or g.3281.peg.364) and g.3281.peg.2806) or g.3281.peg.3402

76. 3-oxoacyl-[acyl-carrier-protein] reductase (n-C8:0), EC 1.1.1.100, 2.3.1.-, 2.3.1.85
   3-Oxooctanoyl-[acyl-carrier protein] + proton + Nicotinamide adenine dinucleotide phosphate - reduced <=> (R)-3-Hydroxyoctanoyl-[acyl-carrier protein] + Nicotinamide adenine dinucleotide phosphate  (cytosol)
   Genes: g.3281.peg.307 or g.3281.peg.286 or g.3281.peg.2404 or g.3281.peg.2345

77. 8-methyl-nonanoyl-ACPmalonyl-[acyl-carrier-protein] C-acyltransferase (decarboxylating)
   8-methyl-nonanoyl-ACP + proton + Malonyl-[acyl-carrier protein] => 10-methyl-3-oxo-undecanoyl-ACP + acyl carrier protein + carbon dioxide  (cytosol)
   Genes: g.3281.peg.2806 and (g.3281.peg.1567 or g.3281.peg.1711 or g.3281.peg.364 or g.3281.peg.2117 or g.3281.peg.3620)

78. 10-methyl-3-oxo-undecanoyl-ACPNADP+ oxidoreductase
   10-methyl-3-oxo-undecanoyl-ACP + proton + Nicotinamide adenine dinucleotide phosphate - reduced <=> 10-methyl-3-hydroxy-undecanoyl-ACP + Nicotinamide adenine dinucleotide phosphate  (cytosol)
   Genes: g.3281.peg.286 or g.3281.peg.2404 or g.3281.peg.307 or g.3281.peg.2345

79. beta-ketoacyl-ACP synthase, EC 2.3.1.-, 2.3.1.179, 2.3.1.180
   Acetyl-ACP + proton + Malonyl-[acyl-carrier protein] => acyl carrier protein + Acetoacetyl-ACP + carbon dioxide  (cytosol)
   Genes: ((g.3281.peg.1711 or g.3281.peg.364 or g.3281.peg.2117 or g.3281.peg.1567 or g.3281.peg.3620) and g.3281.peg.2806) or g.3281.peg.3402

80. 3-oxoacyl-[acyl-carrier-protein] reductase (n-C4:0), EC 1.1.1.100
   Acetoacetyl-ACP + proton + Nicotinamide adenine dinucleotide phosphate - reduced <=> (3R)-3-Hydroxyacyl-[acyl-carrier protein] + Nicotinamide adenine dinucleotide phosphate  (cytosol)
   Genes: g.3281.peg.2345 or g.3281.peg.307 or g.3281.peg.286 or g.3281.peg.2404

81. 3-hydroxy-palmetoyl-ACP synthesis
   2 proton + Malonyl-[acyl-carrier protein] + Myristoyl-ACP (n-C14:0ACP) + Nicotinamide adenine dinucleotide phosphate - reduced => R-3-hydroxypalmitoyl-[acyl-carrier protein] + acyl carrier protein + carbon dioxide + Nicotinamide adenine dinucleotide phosphate  (cytosol)

82. 10-methyl-trans-undec-2-enoyl-ACPNAD+ oxidoreductase (A-specific)
   10-methyl-trans-undec-2-enoyl-ACP + proton + Nicotinamide adenine dinucleotide - reduced => 10-methyl-undecanoyl-ACP + Nicotinamide adenine dinucleotide  (cytosol)
   Genes: g.3281.peg.150

83. enoyl-[acyl-carrier-protein] reductase (NADH) (n-C12:0), EC 2.3.1.-
   proton + Nicotinamide adenine dinucleotide - reduced + trans-Dodec-2-enoyl-[acyl-carrier protein] => Dodecanoyl-ACP (n-C12:0ACP) + Nicotinamide adenine dinucleotide  (cytosol)
   Genes: g.3281.peg.150

84. enoyl-[acyl-carrier-protein] reductase (NADH) (n-C12:1), EC 1.3.1.9
   proton + Nicotinamide adenine dinucleotide - reduced + trans-3-cis-5-dodecenoyl-[acyl-carrier protein] => cis-dodec-5-enoyl-[acyl-carrier protein] (n-C12:1) + Nicotinamide adenine dinucleotide  (cytosol)

85. 12-methyl-trans-tridec-2-enoyl-ACPNAD+ oxidoreductase (A-specific)
   12-methyl-trans-tridec-2-enoyl-ACP + proton + Nicotinamide adenine dinucleotide - reduced => 12-methyl-tridecanoyl-ACP + Nicotinamide adenine dinucleotide  (cytosol)
   Genes: g.3281.peg.150

86. enoyl-[acyl-carrier-protein] reductase (NADH) (n-C14:0), EC 2.3.1.-
   proton + Nicotinamide adenine dinucleotide - reduced + trans-Tetradec-2-enoyl-[acyl-carrier protein] => Myristoyl-ACP (n-C14:0ACP) + Nicotinamide adenine dinucleotide  (cytosol)
   Genes: g.3281.peg.150

87. enoyl-[acyl-carrier-protein] reductase (NADH) (n-C14:1), EC 1.3.1.9
   proton + Nicotinamide adenine dinucleotide - reduced + trans-3-cis-7-myristoleoyl-[acyl-carrier protein] => Nicotinamide adenine dinucleotide + cis-tetradec-7-enoyl-[acyl-carrier protein] (n-C14:1)  (cytosol)

88. 14-methyl-trans-pentadec-2-enoyl-ACPNAD+ oxidoreductase (A-specific)
   14-methyl-trans-pentadec-2-enoyl-ACP + proton + Nicotinamide adenine dinucleotide - reduced => 14-methyl-pentadecanoyl-ACP + Nicotinamide adenine dinucleotide  (cytosol)
   Genes: g.3281.peg.150

89. enoyl-[acyl-carrier-protein] reductase (NADH) (n-C16:0), EC 1.3.1.9
   proton + Nicotinamide adenine dinucleotide - reduced + trans-Hexadec-2-enoyl-[acyl-carrier protein] => Nicotinamide adenine dinucleotide + Palmitoyl-ACP (n-C16:0ACP)  (cytosol)
   Genes: g.3281.peg.150

90. enoyl-[acyl-carrier-protein] reductase (NADH) (n-C16:1), EC 1.3.1.9
   proton + Nicotinamide adenine dinucleotide - reduced + trans-3-cis-9-palmitoleoyl-[acyl-carrier protein] => cis-hexadec-9-enoyl-[acyl-carrier protein] (n-C16:1) + Nicotinamide adenine dinucleotide  (cytosol)

91. enoyl-[acyl-carrier-protein] reductase (NADH) (n-C18:0), EC 1.3.1.9
   proton + Nicotinamide adenine dinucleotide - reduced + trans-octadec-2-enoyl-[acyl-carrier protein] => Nicotinamide adenine dinucleotide + Octadecanoyl-ACP (n-C18:0ACP)  (cytosol)
   Genes: g.3281.peg.150

92. enoyl-[acyl-carrier-protein] reductase (NADH) (n-C18:1), EC 1.3.1.9
   proton + Nicotinamide adenine dinucleotide - reduced + trans-3-cis-11-vacceoyl-[acyl-carrier protein] => Nicotinamide adenine dinucleotide + cis-octadec-11-enoyl-[acyl-carrier protein] (n-C18:1)  (cytosol)

93. enoyl-[acyl-carrier-protein] reductase (NADH) (n-C4:0), EC 2.3.1.-
   But-2-enoyl-[acyl-carrier protein] + proton + Nicotinamide adenine dinucleotide - reduced => Butyryl-ACP (n-C4:0ACP) + Nicotinamide adenine dinucleotide  (cytosol)
   Genes: g.3281.peg.150

94. 4-methyl-trans-pent-2-enoyl-ACPNAD+ oxidoreductase (A-specific)
   4-methyl-trans-pent-2-enoyl-ACP + proton + Nicotinamide adenine dinucleotide - reduced => 4-methyl-pentanoyl-ACP + Nicotinamide adenine dinucleotide  (cytosol)
   Genes: g.3281.peg.150

95. enoyl-[acyl-carrier-protein] reductase (NADH) (n-C6:0), EC 2.3.1.-
   proton + Nicotinamide adenine dinucleotide - reduced + trans-Hex-2-enoyl-[acyl-carrier protein] => Hexanoyl-ACP (n-C6:0ACP) + Nicotinamide adenine dinucleotide  (cytosol)
   Genes: g.3281.peg.150

96. 6-methyl-trans-hept-2-enoyl-ACPNAD+ oxidoreductase (A-specific)
   6-methyl-trans-hept-2-enoyl-ACP + proton + Nicotinamide adenine dinucleotide - reduced => 6-methyl-heptanoyl-ACP + Nicotinamide adenine dinucleotide  (cytosol)
   Genes: g.3281.peg.150

97. enoyl-[acyl-carrier-protein] reductase (NADH) (n-C8:0), EC 2.3.1.-
   proton + Nicotinamide adenine dinucleotide - reduced + trans-Oct-2-enoyl-[acyl-carrier protein] => Nicotinamide adenine dinucleotide + Octanoyl-ACP (n-C8:0ACP)  (cytosol)
   Genes: g.3281.peg.150

98. 8-methyl-trans-non-2-enoyl-ACPNAD+ oxidoreductase (A-specific)
   8-methyl-trans-non-2-enoyl-ACP + proton + Nicotinamide adenine dinucleotide - reduced => 8-methyl-nonanoyl-ACP + Nicotinamide adenine dinucleotide  (cytosol)
   Genes: g.3281.peg.150

99. fatty-acid--CoA ligase (tetradecanoate)
   ATP + Coenzyme A + tetradecanoate (n-C14:0) <=> AMP + Diphosphate + Tetradecanoyl-CoA (n-C14:0CoA)  (cytosol)
   Genes: g.3281.peg.171 or g.3281.peg.2379 or g.3281.peg.3205 or g.3281.peg.2913 or g.3281.peg.1139 or g.3281.peg.2201

100. fatty-acid--CoA ligase (hexadecanoate), EC 6.2.1.3
   ATP + Coenzyme A + Hexadecanoate (n-C16:0) <=> AMP + Palmitoyl-CoA (n-C16:0CoA) + Diphosphate  (cytosol)
   Genes: g.3281.peg.2913 or g.3281.peg.3205 or g.3281.peg.1139 or g.3281.peg.2201 or g.3281.peg.171 or g.3281.peg.2379

101. Fatty-Acid- Coenzyme A Ligase (Hexadecenoate)
   ATP + Coenzyme A + Hexadecenoate (n-C16:1) <=> AMP + Hexadecenoyl-CoA (n-C16:1CoA) + Diphosphate  (cytosol)
   Genes: g.3281.peg.1139 or g.3281.peg.2201 or g.3281.peg.2913 or g.3281.peg.3205 or g.3281.peg.171 or g.3281.peg.2379

102. fatty-acid--CoA ligase (octadecanoate), EC 6.2.1.3
   ATP + Coenzyme A + octadecanoate (n-C18:0) <=> AMP + Diphosphate + Stearoyl-CoA (n-C18:0CoA)  (cytosol)
   Genes: g.3281.peg.1139 or g.3281.peg.2201 or g.3281.peg.3205 or g.3281.peg.2913 or g.3281.peg.171 or g.3281.peg.2379

103. fatty-acid--CoA ligase (octadecenoate)
   ATP + Coenzyme A + octadecenoate (n-C18:1) <=> AMP + Octadecenoyl-CoA (n-C18:1CoA) + Diphosphate  (cytosol)
   Genes: g.3281.peg.2913 or g.3281.peg.3205 or g.3281.peg.2201 or g.3281.peg.1139 or g.3281.peg.2379 or g.3281.peg.171

104. fatty-acid--CoA ligase (ANTEISO15)
   ATP + Coenzyme A + Fatty acid (Anteiso-C15:0) <=> fa4coa,Anteiso-C15:0 CoA Anteisopentadecanoyl-CoA + AMP + Diphosphate  (cytosol)
   Genes: g.3281.peg.3205 or g.3281.peg.2913 or g.3281.peg.1139 or g.3281.peg.2201 or g.3281.peg.171 or g.3281.peg.2379

105. fatty-acid--CoA ligase (ANTEISO17)
   ATP + Coenzyme A + Fatty acid (Anteiso-C17:0) <=> fa12coa,Anteiso-C17:0 CoA Anteisoheptadecanoyl-CoA + AMP + Diphosphate  (cytosol)
   Genes: g.3281.peg.171 or g.3281.peg.2379 or g.3281.peg.1139 or g.3281.peg.2201 or g.3281.peg.3205 or g.3281.peg.2913

106. fatty-acid--CoA ligase (ISO14)
   ATP + Coenzyme A + Fatty acid (Iso-C14:0) <=> AMP + fa1coa,Iso-C14:0 CoA Isotetradecanoyl-CoA + Diphosphate  (cytosol)
   Genes: g.3281.peg.2201 or g.3281.peg.1139 or g.3281.peg.2913 or g.3281.peg.3205 or g.3281.peg.2379 or g.3281.peg.171

107. fatty-acid--CoA ligase (ISO15)
   ATP + Coenzyme A + Fatty acid (Iso-C15:0) <=> AMP + fa3coa,Iso-C15:0 CoA Isopentadecanoyl-CoA + Diphosphate  (cytosol)
   Genes: g.3281.peg.2379 or g.3281.peg.171 or g.3281.peg.2201 or g.3281.peg.1139 or g.3281.peg.3205 or g.3281.peg.2913

108. fatty-acid--CoA ligase (ISO16)
   ATP + Coenzyme A + Fatty acid (iso-C16:0) <=> AMP + fa6coa,Iso-C16:0 CoA Isohexadecanoyl-CoA + Diphosphate  (cytosol)
   Genes: g.3281.peg.2379 or g.3281.peg.171 or g.3281.peg.3205 or g.3281.peg.2913 or g.3281.peg.2201 or g.3281.peg.1139

109. fatty-acid--CoA ligase (ISO17)
   ATP + Coenzyme A + Fatty acid (Iso-C17:0) <=> AMP + fa11coa, Iso-C17:0 CoA Isoheptadecanoyl-CoA + Diphosphate  (cytosol)
   Genes: g.3281.peg.3205 or g.3281.peg.2913 or g.3281.peg.1139 or g.3281.peg.2201 or g.3281.peg.171 or g.3281.peg.2379